Biosynthesis of ansamycins in Staphylococcus aureus (strain MW2)
Subsystem of Path2Models BMID000000140984, a genome-scale metabolic model of Staphylococcus aureus (strain MW2). It holds 1 reaction and 1 gene.
The model assigns no subsystems; reactions are grouped by the KEGG pathway of their KEGG reaction, so a group may be only a fragment of its pathway. Arrows are two-way because the pipeline did not curate directions.

- sedoheptulose 7-phosphate(2-) + 1-deoxy-1-imino-D-erythrose 4-phosphate <-> 3-amino-3-deoxy-D-fructose 6-phosphate + D-ribose 5-phosphate in the intracellular. sedoheptulose-7-phosphate:D-glyceraldehyde-3-phosphate glycolaldehydetransferase (EC 2.2.1.-, 2.2.1.1), encoded by MW1229.